DNA replication - Rhodococcus sp. PBTS 1
KEGG pathway rhu03030
Organism: Rhodococcus sp. PBTS 1 (Prokaryotes > Bacteria > Actinomycetota > Rhodococcus)
Derived from the reference map by orthology, which does not show that the pathway is active here.
Class: Genetic Information Processing > Replication and repair

A complex network of interacting proteins and enzymes is required for DNA replication. Generally, DNA replication follows a multistep enzymatic pathway. At the DNA replication fork, a DNA helicase (DnaB or MCM complex) precedes the DNA synthetic machinery and unwinds the duplex parental DNA in cooperation with the SSB or RPA. On the leading strand, replication occurs continuously in a 5 to 3 direction, whereas on the lagging strand, DNA replication occurs discontinuously by synthesis and joining of short Okazaki fragments. In prokaryotes, the leading strand replication apparatus consists of a DNA polymerase (pol III core), a sliding clamp (beta), and a clamp loader (gamma delta complex). The DNA primase (DnaG) is needed to form RNA primers. Normally, during replication of the lagging-strand DNA template, an RNA primer is removed either by an RNase H or by the 5 to 3 exonuclease activity of DNA pol I, and the DNA ligase joins the Okazaki fragments. In eukaryotes, three DNA polymerases (alpha, delta, and epsilon) have been identified. DNA primase forms a permanent complex with DNA polymerase alpha. PCNA and RFC function as a clamp and a clamp loader. FEN 1 and RNase H1 remove the RNA from the Okazaki fragments and DNA ligase I joins the DNA.

## Genes
polC (A3Q40_01177): DNA polymerase III PolC-type [K02342; EC 2.7.7.7]
dnaQ (A3Q40_00614): DNA polymerase III subunit epsilon [K02342; EC 2.7.7.7]
dnaE1 (A3Q40_01240): DNA polymerase III subunit alpha [K02337; EC 2.7.7.7]
dnaX_2 (A3Q40_03548): DNA polymerase III subunit gamma/tau [K02343; EC 2.7.7.7]
dnaX_1 (A3Q40_03442): DNA polymerase III subunit gamma/tau [K02341; EC 2.7.7.7]
A3Q40_01037: hypothetical protein [K02340; EC 2.7.7.7]
dnaN (A3Q40_03761): DNA polymerase III subunit beta [K02338; EC 2.7.7.7]
dnaB_2 (A3Q40_03840): Replicative DNA helicase [K02314; EC 5.6.2.3]
dnaG (A3Q40_01085): DNA primase [K02316; EC 2.7.7.101]
ssb_1 (A3Q40_00960): Single-stranded DNA-binding protein [K03111]
ssb_2 (A3Q40_03837): Single-stranded DNA-binding protein [K03111]
rnhA (A3Q40_03906): Ribonuclease HI [K03469; EC 3.1.26.4]
pspA_2 (A3Q40_01130): Phosphoserine phosphatase 1 [K22316; EC 3.1.26.4, 3.1.3.73]
rnhB (A3Q40_01363): Ribonuclease HII [K03470; EC 3.1.26.4]
polA_2 (A3Q40_01889): DNA polymerase I [K02335; EC 2.7.7.7]
ligA (A3Q40_01293): DNA ligase A [K01972; EC 6.5.1.2]
